Cardiolipin Biosynthesis CL(16:0/20:3(11Z,14Z,17Z)/22:5(4Z,7Z,10Z,13Z,16Z)/20:2(11Z,14Z)) (SMP0281677)

Organism: Mus musculus
Category: Metabolite Pathway / Metabolic

Summary
Cardiolipin (CL) is an important component of the inner mitochondrial membrane where it constitutes about 20% of the total lipid composition. It is essential for the optimal function of numerous enzymes that are involved in mitochondrial energy metabolism (Wikipedia). Cardiolipin biosynthesis occurs mainly in the mitochondria, but there also exists an alternative synthesis route for CDP-diacylglycerol that takes place in the endoplasmic reticulum. This second route may supplement this pathway. All membrane-localized enzymes are coloured dark green in the image. First, dihydroxyacetone phosphate (or glycerone phosphate) from glycolysis is used by the cytosolic enzyme glycerol-3-phosphate dehydrogenase [NAD(+)] to synthesize sn-glycerol 3-phosphate. Second, the mitochondrial outer membrane enzyme glycerol-3-phosphate acyltransferase esterifies an acyl-group to the sn-1 position of sn-glycerol 3-phosphate to form 1-acyl-sn-glycerol 3-phosphate (lysophosphatidic acid or LPA). Third, the enzyme 1-acyl-sn-glycerol-3-phosphate acyltransferase converts LPA into phosphatidic acid (PA or 1,2-diacyl-sn-glycerol 3-phosphate) by esterifying an acyl-group to the sn-2 position of the glycerol backbone. PA is then transferred to the inner mitochondrial membrane to continue cardiolipin synthesis. Fourth, magnesium-dependent phosphatidate cytidylyltransferase catalyzes the conversion of PA into CDP-diacylglycerol. Fifth, CDP-diacylglycerol--glycerol-3-phosphate 3-phosphatidyltransferase synthesizes phosphatidylglycerophosphate (PGP). Sixth, phosphatidylglycerophosphatase and protein-tyrosine phosphatase dephosphorylates PGP to form phosphatidylglycerol (PG). Last, cardiolipin synthase catalyzes the synthesis of cardiolipin by transferring a phosphatidyl group from a second CDP-diacylglycerol to PG. It requires a divalent metal cation cofactor.

Proteins
Glycerol-3-phosphate dehydrogenase [NAD(+)], cytoplasmic (Gpd1, P13707); Glycerol-3-phosphate dehydrogenase [NAD(+)], cytoplasmic (Gpd1, Q5DTS5); 1-Acyl-sn-glycerol-3-phosphate acyltransferase epsilon (Agpat5, Q9D1E8); 1-acyl-sn-glycerol-3-phosphate acyltransferase epsilon (Agpat5, Q8CGN6); Phosphatidate cytidylyltransferase 2 (Cds2, Q99L43); Phosphatidate cytidylyltransferase 2 (Cds2, Q6NSU1); CDP-diacylglycerol--glycerol-3-phosphate 3-phosphatidyltransferase, mitochondrial (Pgs1, Q8BHF7); CDP-diacylglycerol--glycerol-3-phosphate 3-phosphatidyltransferase, mitochondrial (Pgs1, Q8R4R7); Phosphatidylglycerophosphatase and protein-tyrosine phosphatase 1 (Ptpmt1, Q66GT5); Phosphatidylglycerophosphatase and protein-tyrosine phosphatase 1 (Ptpmt1, Q9D622); Glycerol-3-phosphate acyltransferase; Cardiolipin synthase

Genes in the diagram
Gpam, Crls1

Metabolites
Coenzyme A; Cytidine monophosphate; Cytidine triphosphate; Dihydroxyacetone phosphate; Eicosatrienoyl-CoA; Glycerol 3-phosphate; Hydrogen Ion; LysoPA(16:0/0:0); NAD; NADH; PG(16:0/16:0); Phosphate; Pyrophosphate; Water

Reactions among these elements
1. Dihydroxyacetone phosphate + NADH => Glycerol 3-phosphate + NAD; catalysed by Glycerol-3-phosphate dehydrogenase [NAD(+)], cytoplasmic (Gpd1)

References
PMID 3027100, PMID 3755721, PMID 3015943, PMID 1721057, PMID 16682971, PMID 16141072